One subsystem of Dermacoccus_nishinomiyaensis (opencobra/cobratoolbox), a genome-scale metabolic model of Dermacoccus nishinomiyaensis: 7 reactions and 6 genes.

1. N-acetylglutamate synthase, EC 2.3.1.1
   L-glutamate(1-) + Acetyl-CoA → H+ + CoA + N-acetyl-L-glutamate(2-)  (cytosol)
   Genes: g.244937.CDS.2481

2. Acetylornithine deacetylase, reversible
   H2O + N(2)-acetyl-L-ornithine ⇌ acetate + Ornithine  (cytosol)
   Genes: g.244937.CDS.655

3. ornithine carbamoyltransferase, EC 2.1.3.3
   Carbamoyl phosphate + Ornithine ⇌ H+ + phosphate + L-citrulline  (cytosol)
   Genes: g.244937.CDS.1104

4. Ornithine Decarboxylase, EC 4.1.1.17
   H+ + Ornithine → CO2 + Putrescine  (cytosol)
   Genes: g.244937.CDS.601

5. spermidine synthase, EC 2.5.1.16
   Putrescine + S-Adenosylmethioninamine → H+ + 5-Methylthioadenosine + Spermidine  (cytosol)
   Genes: g.244937.CDS.2314

6. N-acetyl-g-glutamyl-phosphate reductase, EC 1.2.1.38
   NADP+ + phosphate + 2-acetamido-5-oxopentanoate ⇌ H+ + NADPH + N-acetyl-L-gamma-glutamyl phosphate(3-)  (cytosol)
   Genes: g.244937.CDS.1670

7. L-glutamate 5-semialdehyde dehydratase (spontaneous)
   L-Glutamate 5-semialdehyde → H2O + H+ + 1-Pyrroline-5-carboxylate  (cytosol)
   Genes: unknown gene

Genes: g.244937.CDS.2481, g.244937.CDS.655, g.244937.CDS.1670, g.244937.CDS.1104, g.244937.CDS.601, g.244937.CDS.2314

Subsystem: Urea cycle